Styrene degradation in Listeria monocytogenes serotype 1/2a str. 04-5457
Subsystem of 1196181.4 (emmamglass/PATHGENN), a genome-scale metabolic model of Listeria monocytogenes serotype 1/2a str. 04-5457. It holds 3 reactions and 6 genes.
The model file names no subsystems; reactions are grouped by the subsystem or pathway that their identifiers have in BiGG, VMH, KEGG or MetaCyc, so a group may be only a fragment of its pathway.
Identifiers like fbt:D770_25305 are KEGG genes, often of other species, which seem to stand in for this genome's matching genes.

- Acrylamide + H2O => Acrylate + NH3 in the cytosol. Acrylamidase (EC 3.5.1.4), encoded by fbt:D770_25305 or lagg:B0E33_10030 or lmn:LM5578_0928 or lmn:LM5578_0257.
- 3-Vinylcatechol + O2 => 2-Hydroxy-6-oxoocta-2,4,7-trienoate + H+ in the cytosol. rxn03704 (EC 1.13.11.2), encoded by lmn:LM5578_0721.
- Acetate + Lactoyl-CoA <=> Acetyl-CoA + L-Lactate in the cytosol. rxn03798 (EC 2.8.3.1), encoded by lmn:LM5578_2375.